Fatty acid degradation in Saccharomyces cerevisiae S288C
Subsystem of GECKO model of TFA model of The Consensus Genome-Scale Metabolic Model of Yeast (SchubertP/DeleteriousGenes), a genome-scale metabolic model of Saccharomyces cerevisiae S288C. It holds 84 reactions and 6 genes.

1. acyl-CoA oxidase (hexacosanoyl-CoA), EC 1.3.3.6
   hexacosanoyl-CoA [peroxisome] + oxygen [peroxisome] + 5.43539 Acyl-coenzyme A oxidase [peroxisome] => hydrogen peroxide [peroxisome] + trans-hexacos-2-enoyl-CoA [peroxisome] + flux forward coupling for R_ACOAO9p [cytoplasm]
   Genes: POX1 [YGL205W]

2. 2-enoyl-CoA hydratase (3-hydroxyhexacosanoyl-CoA), EC 1.1.1.n12, 4.2.1.119
   H2O + trans-hexacos-2-enoyl-CoA + 8.32094 Peroxisomal hydratase-dehydrogenase-epimerase => (S)-3-hydroxyhexacosanoyl-CoA  (peroxisome)
   Genes: FOX2 [YKR009C]
   Evidence: PMID 12697341

3. 3-hydroxyacyl-CoA dehydrogenase (3-oxohexacosanoyl-CoA), EC 1.1.1.n12, 4.2.1.119
   (S)-3-hydroxyhexacosanoyl-CoA + NAD + 8.32094 Peroxisomal hydratase-dehydrogenase-epimerase => 3-oxohexacosanoyl-CoA + H+ + NADH  (peroxisome)
   Genes: FOX2 [YKR009C]
   Evidence: PMID 12697341

4. acetyl-CoA C-acyltransferase (tetracosanoyl-CoA), EC 2.3.1.16
   3-oxohexacosanoyl-CoA + CoA + 5.12371 3-ketoacyl-CoA thiolase, peroxisomal => acetyl-CoA + tetracosanoyl-CoA  (peroxisome)
   Genes: POT1 [YIL160C]

5. acyl-CoA oxidase (tetracosanoyl-CoA), EC 1.3.3.6
   oxygen + tetracosanoyl-CoA + 5.43539 Acyl-coenzyme A oxidase => hydrogen peroxide + trans-tetracos-2-enoyl-CoA  (peroxisome)
   Genes: POX1 [YGL205W]
   Evidence: PMID 12697341

6. 2-enoyl-CoA hydratase (3-hydroxytetracosanoyl-CoA), EC 1.1.1.n12, 4.2.1.119
   H2O + trans-tetracos-2-enoyl-CoA + 8.32094 Peroxisomal hydratase-dehydrogenase-epimerase => (R)-3-hydroxytetracosanoyl-CoA  (peroxisome)
   Genes: FOX2 [YKR009C]
   Evidence: PMID 12697341

7. 3-hydroxyacyl-CoA dehydrogenase (3-oxotetracosanoyl-CoA), EC 1.1.1.n12, 4.2.1.119
   NAD + (R)-3-hydroxytetracosanoyl-CoA + 8.32094 Peroxisomal hydratase-dehydrogenase-epimerase => H+ + NADH + 3-oxotetracosanoyl-CoA  (peroxisome)
   Genes: FOX2 [YKR009C]
   Evidence: PMID 12697341

8. acetyl-CoA C-acyltransferase (docosanoyl-CoA), EC 2.3.1.16
   CoA + 3-oxotetracosanoyl-CoA + 5.12371 3-ketoacyl-CoA thiolase, peroxisomal => acetyl-CoA + docosanoyl-CoA  (peroxisome)
   Genes: POT1 [YIL160C]
   Evidence: PMID 12697341

9. acyl-CoA oxidase (docosanoyl-CoA), EC 1.3.3.6
   oxygen + docosanoyl-CoA + 5.43539 Acyl-coenzyme A oxidase => hydrogen peroxide + trans-docos-2-enoyl-CoA  (peroxisome)
   Genes: POX1 [YGL205W]
   Evidence: PMID 12697341

10. 2-enoyl-CoA hydratase (3-hydroxydocosanoyl-CoA), EC 1.1.1.n12, 4.2.1.119
   H2O + trans-docos-2-enoyl-CoA + 8.32094 Peroxisomal hydratase-dehydrogenase-epimerase => (R)-3-hydroxydocosanoyl-CoA  (peroxisome)
   Genes: FOX2 [YKR009C]
   Evidence: PMID 12697341

11. 3-hydroxyacyl-CoA dehydrogenase (3-oxodocosanoyl-CoA), EC 1.1.1.n12, 4.2.1.119
   NAD + (R)-3-hydroxydocosanoyl-CoA + 8.32094 Peroxisomal hydratase-dehydrogenase-epimerase => H+ + NADH + 3-oxodocosanoyl-CoA  (peroxisome)
   Genes: FOX2 [YKR009C]
   Evidence: PMID 12697341

12. acetyl-CoA C-acyltransferase (icosanoyl-CoA), EC 2.3.1.16
   CoA + 3-oxodocosanoyl-CoA + 5.12371 3-ketoacyl-CoA thiolase, peroxisomal => acetyl-CoA + icosanoyl-CoA  (peroxisome)
   Genes: POT1 [YIL160C]
   Evidence: PMID 12697341

13. acyl-CoA oxidase (icosanoyl-CoA), EC 1.3.3.6
   oxygen + icosanoyl-CoA + 5.43539 Acyl-coenzyme A oxidase => hydrogen peroxide + trans-icos-2-enoyl-CoA  (peroxisome)
   Genes: POX1 [YGL205W]
   Evidence: PMID 12697341

14. 2-enoyl-CoA hydratase (3-hydroxyicosanoyl-CoA), EC 1.1.1.n12, 4.2.1.119
   H2O + trans-icos-2-enoyl-CoA + 8.32094 Peroxisomal hydratase-dehydrogenase-epimerase => (R)-3-hydroxyicosanoyl-CoA  (peroxisome)
   Genes: FOX2 [YKR009C]
   Evidence: PMID 12697341

15. 3-hydroxyacyl-CoA dehydrogenase (3-oxoicosanoyl-CoA), EC 1.1.1.n12, 4.2.1.119
   NAD + (R)-3-hydroxyicosanoyl-CoA + 8.32094 Peroxisomal hydratase-dehydrogenase-epimerase => H+ + NADH + 3-oxoicosanoyl-CoA  (peroxisome)
   Genes: FOX2 [YKR009C]
   Evidence: PMID 12697341

16. acetyl-CoA C-acyltransferase (stearoyl-CoA), EC 2.3.1.16
   CoA + 3-oxoicosanoyl-CoA + 5.12371 3-ketoacyl-CoA thiolase, peroxisomal => acetyl-CoA + stearoyl-CoA  (peroxisome)
   Genes: POT1 [YIL160C]
   Evidence: PMID 12697341

17. acyl-CoA oxidase (octadecanoyl-CoA), EC 1.3.3.6
   oxygen [peroxisome] + stearoyl-CoA [peroxisome] + 3.21114 Acyl-coenzyme A oxidase [peroxisome] => hydrogen peroxide [peroxisome] + trans-octadec-2-enoyl-CoA [peroxisome] + flux forward coupling for R_ACOAO8p [cytoplasm]
   Genes: POX1 [YGL205W]

18. 2-enoyl-CoA hydratase (3-hydroxyoctadecanoyl-CoA), EC 1.1.1.n12, 4.2.1.119
   H2O [peroxisome] + trans-octadec-2-enoyl-CoA [peroxisome] + 5.79039 Peroxisomal hydratase-dehydrogenase-epimerase [peroxisome] => 3-hydroxyoctadecanoyl-CoA [peroxisome] + flux forward coupling for R_HMR_3075 [cytoplasm]
   Genes: FOX2 [YKR009C]
   Evidence: PMID 12697341

19. 3-hydroxyacyl-CoA dehydrogenase (3-oxooctadecanoyl-CoA), EC 1.1.1.n12, 4.2.1.119
   3-hydroxyoctadecanoyl-CoA [peroxisome] + NAD [peroxisome] + 18.463 Peroxisomal hydratase-dehydrogenase-epimerase [peroxisome] => 3-oxooctadecanoyl-CoA [peroxisome] + H+ [peroxisome] + NADH [peroxisome] + flux forward coupling for R_HMR_3076 [cytoplasm]
   Genes: FOX2 [YKR009C]
   Evidence: PMID 12697341

20. acetyl-CoA C-acyltransferase (palmitoyl-CoA), EC 2.3.1.16
   3-oxooctadecanoyl-CoA [peroxisome] + CoA [peroxisome] + 7.57622 3-ketoacyl-CoA thiolase, peroxisomal [peroxisome] => acetyl-CoA [peroxisome] + palmitoyl-CoA [peroxisome] + flux forward coupling for R_ACACT8p [cytoplasm]
   Genes: POT1 [YIL160C]

21. acyl-CoA oxidase (hexadecanoyl-CoA), EC 1.3.3.6
   oxygen + palmitoyl-CoA + 3.21114 Acyl-coenzyme A oxidase => hexadec-2-enoyl-CoA + hydrogen peroxide  (peroxisome)
   Genes: POX1 [YGL205W]

22. 2-enoyl-CoA hydratase (3-hydroxyhexadecanoyl-CoA), EC 1.1.1.n12, 4.2.1.119
   H2O + hexadec-2-enoyl-CoA + 8.00511 Peroxisomal hydratase-dehydrogenase-epimerase => (S)-3-hydroxypalmitoyl-CoA  (peroxisome)
   Genes: FOX2 [YKR009C]
   Evidence: PMID 12697341

23. 3-hydroxyacyl-CoA dehydrogenase (3-oxohexadecanoyl-CoA), EC 1.1.1.n12, 4.2.1.119
   (S)-3-hydroxypalmitoyl-CoA + NAD + 37.5582 Peroxisomal hydratase-dehydrogenase-epimerase => 3-oxopalmitoyl-CoA + H+ + NADH  (peroxisome)
   Genes: FOX2 [YKR009C]
   Evidence: PMID 12697341

24. acetyl-CoA C-acyltransferase (myristoyl-CoA), EC 2.3.1.16
   3-oxopalmitoyl-CoA [peroxisome] + CoA [peroxisome] + 7.57622 3-ketoacyl-CoA thiolase, peroxisomal [peroxisome] => acetyl-CoA [peroxisome] + myristoyl-CoA [peroxisome] + flux forward coupling for R_ACACT7p [cytoplasm]
   Genes: POT1 [YIL160C]

25. acyl-CoA oxidase (tetradecanoyl-CoA), EC 1.3.3.6
   myristoyl-CoA [peroxisome] + oxygen [peroxisome] + 3.21114 Acyl-coenzyme A oxidase [peroxisome] => hydrogen peroxide [peroxisome] + trans-tetradec-2-enoyl-CoA [peroxisome] + flux forward coupling for R_ACOAO6p [cytoplasm]
   Genes: POX1 [YGL205W]

26. 2-enoyl-CoA hydratase (3-hydroxytetradecanoyl-CoA), EC 1.1.1.n12, 4.2.1.119
   H2O [peroxisome] + trans-tetradec-2-enoyl-CoA [peroxisome] + 8.00511 Peroxisomal hydratase-dehydrogenase-epimerase [peroxisome] => (S)-3-hydroxytetradecanoyl-CoA [peroxisome] + flux forward coupling for R_ECOAH6p [cytoplasm]
   Genes: FOX2 [YKR009C]
   Evidence: PMID 12697341

27. 3-hydroxyacyl-CoA dehydrogenase (3-oxotetradecanoyl-CoA), EC 1.1.1.n12, 4.2.1.119
   (S)-3-hydroxytetradecanoyl-CoA [peroxisome] + NAD [peroxisome] + 37.5582 Peroxisomal hydratase-dehydrogenase-epimerase [peroxisome] => 3-oxotetradecanoyl-CoA [peroxisome] + H+ [peroxisome] + NADH [peroxisome] + flux forward coupling for R_HACD6p [cytoplasm]
   Genes: FOX2 [YKR009C]

28. acetyl-CoA C-acyltransferase (lauroyl-CoA), EC 2.3.1.16
   3-oxotetradecanoyl-CoA [peroxisome] + CoA [peroxisome] + 7.57622 3-ketoacyl-CoA thiolase, peroxisomal [peroxisome] => acetyl-CoA [peroxisome] + lauroyl-CoA [peroxisome] + flux forward coupling for R_ACACT6p [cytoplasm]
   Genes: POT1 [YIL160C]

29. acyl-CoA oxidase (dodecanoyl-CoA), EC 1.3.3.6
   lauroyl-CoA [peroxisome] + oxygen [peroxisome] + 3.21114 Acyl-coenzyme A oxidase [peroxisome] => hydrogen peroxide [peroxisome] + trans-dodec-2-enoyl-CoA [peroxisome] + flux forward coupling for R_ACOAO5p [cytoplasm]
   Genes: POX1 [YGL205W]

30. 2-enoyl-CoA hydratase (3-hydroxydodecanoyl-CoA), EC 1.1.1.n12, 4.2.1.119
   H2O + trans-dodec-2-enoyl-CoA + 8.00511 Peroxisomal hydratase-dehydrogenase-epimerase => (R)-3-hydroxylauroyl-CoA  (peroxisome)
   Genes: FOX2 [YKR009C]
   Evidence: PMID 12697341

31. 3-hydroxyacyl-CoA dehydrogenase (3-oxododecanoyl-CoA), EC 1.1.1.n12, 4.2.1.119
   (R)-3-hydroxylauroyl-CoA + NAD + 37.5582 Peroxisomal hydratase-dehydrogenase-epimerase => 3-oxolauroyl-CoA + H+ + NADH  (peroxisome)
   Genes: FOX2 [YKR009C]
   Evidence: PMID 12697341

32. acetyl-CoA C-acyltransferase (decanoyl-CoA), EC 2.3.1.16
   3-oxolauroyl-CoA + CoA + 7.57622 3-ketoacyl-CoA thiolase, peroxisomal => acetyl-CoA + decanoyl-CoA  (peroxisome)
   Genes: POT1 [YIL160C]

33. acyl-CoA oxidase (decanoyl-CoA), EC 1.3.3.6
   decanoyl-CoA [peroxisome] + oxygen [peroxisome] + 3.21114 Acyl-coenzyme A oxidase [peroxisome] => hydrogen peroxide [peroxisome] + trans-dec-2-enoyl-CoA [peroxisome] + flux forward coupling for R_r_0120 [cytoplasm]
   Genes: POX1 [YGL205W]

34. 2-enoyl-CoA hydratase (3-hydroxydecanoyl-CoA), EC 1.1.1.n12, 4.2.1.119
   H2O + trans-dec-2-enoyl-CoA + 8.00511 Peroxisomal hydratase-dehydrogenase-epimerase => (R)-3-hydroxydecanoyl-CoA  (peroxisome)
   Genes: FOX2 [YKR009C]
   Evidence: PMID 12697341

35. 3-hydroxyacyl-CoA dehydrogenase (3-oxodecanoyl-CoA), EC 1.1.1.n12, 4.2.1.119
   (R)-3-hydroxydecanoyl-CoA + NAD + 37.5582 Peroxisomal hydratase-dehydrogenase-epimerase => 3-oxodecanoyl-CoA + H+ + NADH  (peroxisome)
   Genes: FOX2 [YKR009C]
   Evidence: PMID 12697341

36. acetyl-CoA C-acyltransferase (octanoyl-CoA), EC 2.3.1.16
   3-oxodecanoyl-CoA [peroxisome] + CoA [peroxisome] + 7.57622 3-ketoacyl-CoA thiolase, peroxisomal [peroxisome] => acetyl-CoA [peroxisome] + octanoyl-CoA [peroxisome] + flux forward coupling for R_ACACT4p [cytoplasm]
   Genes: POT1 [YIL160C]

37. acyl-CoA oxidase (octanoyl-CoA), EC 1.3.3.6
   octanoyl-CoA [peroxisome] + oxygen [peroxisome] + 3.00257 Acyl-coenzyme A oxidase [peroxisome] => hydrogen peroxide [peroxisome] + trans-oct-2-enoyl-CoA [peroxisome] + flux forward coupling for R_r_2238 [cytoplasm]
   Genes: POX1 [YGL205W]
   Evidence: PMID 12697341

38. 2-enoyl-CoA hydratase (3-hydroxyoctanoyl-CoA), EC 1.1.1.n12, 4.2.1.119
   H2O + trans-oct-2-enoyl-CoA + 5.33934 Peroxisomal hydratase-dehydrogenase-epimerase => (R)-3-hydroxyoctanoyl-CoA  (peroxisome)
   Genes: FOX2 [YKR009C]
   Evidence: PMID 12697341

39. 3-hydroxyacyl-CoA dehydrogenase (3-oxooctanoyl-CoA), EC 1.1.1.n12, 4.2.1.119
   NAD + (R)-3-hydroxyoctanoyl-CoA + 19.2404 Peroxisomal hydratase-dehydrogenase-epimerase => H+ + NADH + 3-oxooctanoyl-CoA  (peroxisome)
   Genes: FOX2 [YKR009C]
   Evidence: PMID 12697341

40. acetyl-CoA C-acyltransferase (hexanoyl-CoA), EC 2.3.1.16
   CoA [peroxisome] + 3-oxooctanoyl-CoA [peroxisome] + 7.57622 3-ketoacyl-CoA thiolase, peroxisomal [peroxisome] => acetyl-CoA [peroxisome] + hexanoyl-CoA [peroxisome] + flux forward coupling for R_ACACT3 [cytoplasm]
   Genes: POT1 [YIL160C]
   Evidence: PMID 12697341

41. acyl-CoA oxidase (hexanoyl-CoA), EC 1.3.3.6
   oxygen [peroxisome] + hexanoyl-CoA [peroxisome] + 2.54997 Acyl-coenzyme A oxidase [peroxisome] => hydrogen peroxide [peroxisome] + trans-hex-2-enoyl-CoA [peroxisome] + flux forward coupling for R_HMR_3098 [cytoplasm]
   Genes: POX1 [YGL205W]
   Evidence: PMID 12697341

42. 2-enoyl-CoA hydratase (3-hydroxyhexanoyl-CoA), EC 1.1.1.n12, 4.2.1.119
   H2O + trans-hex-2-enoyl-CoA + 8.32094 Peroxisomal hydratase-dehydrogenase-epimerase => (R)-3-hydroxyhexanoyl-CoA  (peroxisome)
   Genes: FOX2 [YKR009C]
   Evidence: PMID 12697341

43. 3-hydroxyacyl-CoA dehydrogenase (3-oxohexanoyl-CoA), EC 1.1.1.n12, 4.2.1.119
   NAD + (R)-3-hydroxyhexanoyl-CoA + 8.32094 Peroxisomal hydratase-dehydrogenase-epimerase => H+ + NADH + 3-oxohexanoyl-CoA  (peroxisome)
   Genes: FOX2 [YKR009C]
   Evidence: PMID 12697341

44. acetyl-CoA C-acyltransferase (butanoyl-CoA), EC 2.3.1.16
   CoA + 3-oxohexanoyl-CoA + 8.31104 3-ketoacyl-CoA thiolase, peroxisomal => acetyl-CoA + 4 H+ + butanoyl-CoA  (peroxisome)
   Genes: POT1 [YIL160C]
   Evidence: PMID 12697341

45. acyl-CoA oxidase (butanoyl-CoA), EC 1.3.3.6
   oxygen [peroxisome] + butanoyl-CoA [peroxisome] + 5.43539 Acyl-coenzyme A oxidase [peroxisome] => hydrogen peroxide [peroxisome] + trans-but-2-enoyl-CoA [peroxisome] + flux forward coupling for R_HMR_3102 [cytoplasm]
   Genes: POX1 [YGL205W]
   Evidence: PMID 12697341

46. 2-enoyl-CoA hydratase (3-hydroxybutanoyl-CoA), EC 1.1.1.n12, 4.2.1.119
   H2O [peroxisome] + trans-but-2-enoyl-CoA [peroxisome] + 8.32094 Peroxisomal hydratase-dehydrogenase-epimerase [peroxisome] => (R)-3-hydroxybutanoyl-CoA [peroxisome] + flux forward coupling for R_r_2254 [cytoplasm]
   Genes: FOX2 [YKR009C]
   Evidence: PMID 12697341

47. 3-hydroxyacyl-CoA dehydrogenase (3-oxobutanoyl-CoA), EC 1.1.1.n12, 4.2.1.119
   NAD [peroxisome] + (R)-3-hydroxybutanoyl-CoA [peroxisome] + 9.75712 Peroxisomal hydratase-dehydrogenase-epimerase [peroxisome] => H+ [peroxisome] + NADH [peroxisome] + acetoacetyl-CoA [peroxisome] + flux forward coupling for R_r_2271 [cytoplasm]
   Genes: FOX2 [YKR009C]
   Evidence: PMID 12697341

48. acetyl-CoA C-acyltransferase (acetyl-CoA), EC 2.3.1.16
   CoA [peroxisome] + acetoacetyl-CoA [peroxisome] + 4.54296 3-ketoacyl-CoA thiolase, peroxisomal [peroxisome] => 2 acetyl-CoA [peroxisome] + flux forward coupling for R_ACACT1x [cytoplasm]
   Genes: POT1 [YIL160C]
   Evidence: PMID 12697341

49. delta3,delta2-enoyl-CoA isomerase (trans-dodec-3-enoyl-CoA), EC 5.3.3.8
   trans-dodec-3-enoyl-CoA + 3.03098 3,2-trans-enoyl-CoA isomerase => trans-dodec-2-enoyl-CoA  (peroxisome)
   Genes: ECI1 [YLR284C]
   Evidence: PMID 12697341

50. acyl-CoA oxidase (palmitoleoyl-CoA), EC 1.3.3.6
   4 H+ + oxygen + palmitoleoyl-CoA(4-) + 5.43539 Acyl-coenzyme A oxidase => hydrogen peroxide + trans-2,cis-9-hexadecadienoyl-CoA  (peroxisome)
   Genes: POX1 [YGL205W]
   Evidence: PMID 12697341

51. 2-enoyl-CoA hydratase (3-hydroxy-cis-hexadec-9-enoyl-CoA), EC 1.1.1.n12, 4.2.1.119
   H2O + trans-2,cis-9-hexadecadienoyl-CoA + 8.32094 Peroxisomal hydratase-dehydrogenase-epimerase => (R)-3-hydroxy-cis-hexadec-9-enoyl-CoA  (peroxisome)
   Genes: FOX2 [YKR009C]
   Evidence: PMID 12697341

52. 3-hydroxyacyl-CoA dehydrogenase (3-oxo-cis-hexadec-9-enoyl-CoA), EC 1.1.1.n12, 4.2.1.119
   NAD + (R)-3-hydroxy-cis-hexadec-9-enoyl-CoA + 8.32094 Peroxisomal hydratase-dehydrogenase-epimerase => H+ + NADH + 3-oxo-cis-hexadec-9-enoyl-CoA  (peroxisome)
   Genes: FOX2 [YKR009C]
   Evidence: PMID 12697341

53. acetyl-CoA C-acyltransferase (cis-tetradec-7-enoyl-CoA), EC 2.3.1.16
   CoA + 3-oxo-cis-hexadec-9-enoyl-CoA + 5.12371 3-ketoacyl-CoA thiolase, peroxisomal => acetyl-CoA + cis-tetradec-7-enoyl-CoA  (peroxisome)
   Genes: POT1 [YIL160C]
   Evidence: PMID 12697341

54. acyl-CoA oxidase (cis-tetradec-7-enoyl-CoA), EC 1.3.3.6
   oxygen + cis-tetradec-7-enoyl-CoA + 5.43539 Acyl-coenzyme A oxidase => hydrogen peroxide + trans-2,cis-7-tetradecadienoyl-CoA  (peroxisome)
   Genes: POX1 [YGL205W]
   Evidence: PMID 12697341

55. 2-enoyl-CoA hydratase (3-hydroxy-cis-tetradec-7-enoyl-CoA), EC 1.1.1.n12, 4.2.1.119
   H2O + trans-2,cis-7-tetradecadienoyl-CoA + 8.32094 Peroxisomal hydratase-dehydrogenase-epimerase => (R)-3-hydroxy-cis-tetradec-7-enoyl-CoA  (peroxisome)
   Genes: FOX2 [YKR009C]
   Evidence: PMID 12697341

56. 3-hydroxyacyl-CoA dehydrogenase (3-oxo-cis-tetradec-7-enoyl-CoA), EC 1.1.1.n12, 4.2.1.119
   NAD + (R)-3-hydroxy-cis-tetradec-7-enoyl-CoA + 8.32094 Peroxisomal hydratase-dehydrogenase-epimerase => H+ + NADH + 3-oxo-cis-tetradec-7-enoyl-CoA  (peroxisome)
   Genes: FOX2 [YKR009C]
   Evidence: PMID 12697341

57. acetyl-CoA C-acyltransferase (cis-dodec-5-enoyl-CoA), EC 2.3.1.16
   CoA + 3-oxo-cis-tetradec-7-enoyl-CoA + 5.12371 3-ketoacyl-CoA thiolase, peroxisomal => acetyl-CoA + cis-dodec-5-enoyl-CoA  (peroxisome)
   Genes: POT1 [YIL160C]
   Evidence: PMID 12697341

58. acyl-CoA oxidase (cis-dodec-5-enoyl-CoA), EC 1.3.3.6
   oxygen + cis-dodec-5-enoyl-CoA + 5.43539 Acyl-coenzyme A oxidase => hydrogen peroxide + trans-2,cis-5-dodecadienoyl-CoA  (peroxisome)
   Genes: POX1 [YGL205W]
   Evidence: PMID 12697341

59. 2-enoyl-CoA hydratase (3-hydroxy-cis-dodec-5-enoyl-CoA), EC 1.1.1.n12, 4.2.1.119
   H2O + trans-2,cis-5-dodecadienoyl-CoA + 8.32094 Peroxisomal hydratase-dehydrogenase-epimerase => (R)-3-hydroxy-cis-dodec-5-enoyl-CoA  (peroxisome)
   Genes: FOX2 [YKR009C]
   Evidence: PMID 12697341

60. 3-hydroxyacyl-CoA dehydrogenase (3-oxo-cis-dodec-5-enoyl-CoA), EC 1.1.1.n12, 4.2.1.119
   NAD + (R)-3-hydroxy-cis-dodec-5-enoyl-CoA + 8.32094 Peroxisomal hydratase-dehydrogenase-epimerase => H+ + NADH + 3-oxo-cis-dodec-5-enoyl-CoA  (peroxisome)
   Genes: FOX2 [YKR009C]
   Evidence: PMID 12697341

61. acetyl-CoA C-acyltransferase (cis-dec-3-enoyl-CoA), EC 2.3.1.16
   CoA + 3-oxo-cis-dodec-5-enoyl-CoA + 5.12371 3-ketoacyl-CoA thiolase, peroxisomal => acetyl-CoA + cis-dec-3-enoyl-CoA  (peroxisome)
   Genes: POT1 [YIL160C]
   Evidence: PMID 12697341

62. delta3,delta2-enoyl-CoA isomerase (cis-dec-3-enoyl-CoA), EC 5.3.3.8
   cis-dec-3-enoyl-CoA + 3.03098 3,2-trans-enoyl-CoA isomerase => 4 H+ + trans-dec-2-enoyl-CoA  (peroxisome)
   Genes: ECI1 [YLR284C]
   Evidence: PMID 12697341

63. delta3,delta2-enoyl-CoA isomerase (trans-2,cis-5-dodecadienoyl-CoA), EC 5.3.3.8
   trans-2,cis-5-dodecadienoyl-CoA + 3.03098 3,2-trans-enoyl-CoA isomerase => trans-3,cis-5-dodecadienoyl-CoA  (peroxisome)
   Genes: ECI1 [YLR284C]
   Evidence: PMID 12697341

64. delta(3,5)-delta(2,4)-dienoyl-CoA isomerase (trans-3,cis-5-dodecadienoyl-CoA), EC 5.3.3.-
   trans-3,cis-5-dodecadienoyl-CoA + 5.58491 Delta(3,5)-Delta(2,4)-dienoyl-CoA isomerase => trans-2,trans-4-dodecadienoyl-CoA  (peroxisome)
   Genes: DCI1 [YOR180C]
   Evidence: PMID 12697341

65. acyl-CoA oxidase (oleoyl-CoA), EC 1.3.3.6
   oleoyl-CoA + oxygen + 2.60692 Acyl-coenzyme A oxidase => hydrogen peroxide + trans-2,cis-9-octadecadienoyl-CoA  (peroxisome)
   Genes: POX1 [YGL205W]
   Evidence: PMID 12697341

66. 2-enoyl-CoA hydratase (3-hydroxy-cis-octadec-9-enoyl-CoA), EC 1.1.1.n12, 4.2.1.119
   4 H+ + H2O + trans-2,cis-9-octadecadienoyl-CoA + 8.32094 Peroxisomal hydratase-dehydrogenase-epimerase => (R)-3-hydroxy-cis-octadec-9-enoyl-CoA  (peroxisome)
   Genes: FOX2 [YKR009C]
   Evidence: PMID 12697341

67. 3-hydroxyacyl-CoA dehydrogenase (3-oxo-cis-octadec-9-enoyl-CoA), EC 1.1.1.n12, 4.2.1.119
   NAD + (R)-3-hydroxy-cis-octadec-9-enoyl-CoA + 8.32094 Peroxisomal hydratase-dehydrogenase-epimerase => H+ + NADH + 3-oxo-cis-octadec-9-enoyl-CoA  (peroxisome)
   Genes: FOX2 [YKR009C]
   Evidence: PMID 12697341

68. acetyl-CoA C-acyltransferase (cis-hexadec-7-enoyl-CoA), EC 2.3.1.16
   CoA + 3-oxo-cis-octadec-9-enoyl-CoA + 5.12371 3-ketoacyl-CoA thiolase, peroxisomal => acetyl-CoA + cis-hexadec-7-enoyl-CoA  (peroxisome)
   Genes: POT1 [YIL160C]
   Evidence: PMID 12697341

69. acyl-CoA oxidase (cis-hexadec-7-enoyl-CoA), EC 1.3.3.6
   oxygen + cis-hexadec-7-enoyl-CoA + 5.43539 Acyl-coenzyme A oxidase => hydrogen peroxide + trans-2,cis-7-hexadecadienoyl-CoA  (peroxisome)
   Genes: POX1 [YGL205W]
   Evidence: PMID 12697341

70. 2-enoyl-CoA hydratase (3-hydroxy-cis-hexadec-7-enoyl-CoA), EC 1.1.1.n12, 4.2.1.119
   H2O + trans-2,cis-7-hexadecadienoyl-CoA + 8.32094 Peroxisomal hydratase-dehydrogenase-epimerase => (R)-3-hydroxy-cis-hexadec-7-enoyl-CoA  (peroxisome)
   Genes: FOX2 [YKR009C]
   Evidence: PMID 12697341

71. 3-hydroxyacyl-CoA dehydrogenase (3-oxo-cis-hexadec-7-enoyl-CoA), EC 1.1.1.n12, 4.2.1.119
   NAD + (R)-3-hydroxy-cis-hexadec-7-enoyl-CoA + 8.32094 Peroxisomal hydratase-dehydrogenase-epimerase => H+ + NADH + 3-oxo-cis-hexadec-7-enoyl-CoA  (peroxisome)
   Genes: FOX2 [YKR009C]
   Evidence: PMID 12697341

72. acetyl-CoA C-acyltransferase (cis-tetradec-5-enoyl-CoA), EC 2.3.1.16
   CoA + 3-oxo-cis-hexadec-7-enoyl-CoA + 5.12371 3-ketoacyl-CoA thiolase, peroxisomal => acetyl-CoA + cis-tetradec-5-enoyl-CoA  (peroxisome)
   Genes: POT1 [YIL160C]
   Evidence: PMID 12697341

73. acyl-CoA oxidase (cis-tetradec-5-enoyl-CoA), EC 1.3.3.6
   oxygen + cis-tetradec-5-enoyl-CoA + 5.43539 Acyl-coenzyme A oxidase => hydrogen peroxide + trans-2,cis-5-tetradecadienoyl-CoA  (peroxisome)
   Genes: POX1 [YGL205W]
   Evidence: PMID 12697341

74. 2-enoyl-CoA hydratase (3-hydroxy-cis-tetradec-5-enoyl-CoA), EC 1.1.1.n12, 4.2.1.119
   H2O + trans-2,cis-5-tetradecadienoyl-CoA + 8.32094 Peroxisomal hydratase-dehydrogenase-epimerase => (R)-3-hydroxy-cis-tetradec-5-enoyl-CoA  (peroxisome)
   Genes: FOX2 [YKR009C]
   Evidence: PMID 12697341

75. 3-hydroxyacyl-CoA dehydrogenase (3-oxo-cis-tetradec-5-enoyl-CoA), EC 1.1.1.n12, 4.2.1.119
   NAD + (R)-3-hydroxy-cis-tetradec-5-enoyl-CoA + 8.32094 Peroxisomal hydratase-dehydrogenase-epimerase => H+ + NADH + 3-oxo-cis-tetradec-5-enoyl-CoA  (peroxisome)
   Genes: FOX2 [YKR009C]
   Evidence: PMID 12697341

76. acetyl-CoA C-acyltransferase (cis-dodec-3-enoyl-CoA), EC 2.3.1.16
   CoA + 3-oxo-cis-tetradec-5-enoyl-CoA + 5.12371 3-ketoacyl-CoA thiolase, peroxisomal => acetyl-CoA + cis-dodec-3-enoyl-CoA  (peroxisome)
   Genes: POT1 [YIL160C]
   Evidence: PMID 12697341

77. delta3,delta2-enoyl-CoA isomerase (cis-dodec-3-enoyl-CoA), EC 5.3.3.8
   cis-dodec-3-enoyl-CoA + 0.892549 3,2-trans-enoyl-CoA isomerase => 4 H+ + trans-dodec-2-enoyl-CoA  (peroxisome)
   Genes: ECI1 [YLR284C]
   Evidence: PMID 12697341

78. delta3,delta2-enoyl-CoA isomerase (trans-2,cis-5-tetradecadienoyl-CoA), EC 5.3.3.8
   trans-2,cis-5-tetradecadienoyl-CoA + 3.03098 3,2-trans-enoyl-CoA isomerase => trans-3,cis-5-tetradecadienoyl-CoA  (peroxisome)
   Genes: ECI1 [YLR284C]
   Evidence: PMID 12697341

79. delta(3,5)-delta(2,4)-dienoyl-CoA isomerase (trans-3,cis-5-tetradecadienoyl-CoA), EC 5.3.3.-
   trans-3,cis-5-tetradecadienoyl-CoA + 5.58491 Delta(3,5)-Delta(2,4)-dienoyl-CoA isomerase => trans-2,trans-4-tetradecadienoyl-CoA  (peroxisome)
   Genes: DCI1 [YOR180C]
   Evidence: PMID 12697341

80. delta3,delta2-enoyl-CoA isomerase (trans-tetradec-3-enoyl-CoA), EC 5.3.3.8
   trans-tetradec-3-enoyl-CoA + 3.03098 3,2-trans-enoyl-CoA isomerase => 4 H+ + trans-tetradec-2-enoyl-CoA  (peroxisome)
   Genes: ECI1 [YLR284C]
   Evidence: PMID 12697341

81. acetyl-CoA C-acetyltransferase, EC 2.3.1.9
   2 acetyl-CoA [mitochondrion] + 1.15129 Acetyl-CoA acetyltransferase [mitochondrion] => acetoacetyl-CoA [mitochondrion] + CoA [mitochondrion] + flux forward coupling for R_ACACT1m [cytoplasm]
   Genes: ERG10 [YPL028W]

82. acetyl-CoA C-acetyltransferase (rev), EC 2.3.1.9
   acetoacetyl-CoA [mitochondrion] + CoA [mitochondrion] + 1.27922 Acetyl-CoA acetyltransferase [mitochondrion] => 2 acetyl-CoA [mitochondrion] + flux reverse coupling for R_ACACT1m [cytoplasm]
   Genes: ERG10 [YPL028W]

83. acetyl-CoA C-acetyltransferase, EC 2.3.1.9
   2 acetyl-CoA [cytoplasm] + 4.33323 Acetyl-CoA acetyltransferase [mitochondrion] => acetoacetyl-CoA [cytoplasm] + CoA [cytoplasm] + flux forward coupling for R_ACACT1r [cytoplasm]
   Genes: ERG10 [YPL028W]

84. acetyl-CoA C-acetyltransferase (rev), EC 2.3.1.9
   acetoacetyl-CoA [cytoplasm] + CoA [cytoplasm] + 4.33323 Acetyl-CoA acetyltransferase [mitochondrion] => 2 acetyl-CoA [cytoplasm] + flux reverse coupling for R_ACACT1r [cytoplasm]
   Genes: ERG10 [YPL028W]